A KEGG organism pathway
Organism: Shewanella sp. ANA-3 (Prokaryotes > Bacteria > other Gammaproteobacteria > Shewanella)
Projected from a reference pathway through KEGG orthologs, so not all of it need apply to this organism.

## Reaction sequence 1
(1) 5-Phospho-alpha-D-ribose 1-diphosphate <=> 1-(5-Phospho-D-ribosyl)-ATP. 1-(5-Phospho-D-ribosyl)-ATP + Diphosphate <=> ATP + 5-Phospho-alpha-D-ribose 1-diphosphate (R01071, EC 2.4.2.17). Catalysed by ATP phosphoribosyltransferase: Shewana3_1854.
(2) 1-(5-Phospho-D-ribosyl)-ATP => Phosphoribosyl-AMP. 1-(5-Phospho-D-ribosyl)-ATP + H2O <=> Phosphoribosyl-AMP + Diphosphate (R04035, EC 3.6.1.31). Catalysed by phosphoribosyl-AMP cyclohydrolase / phosphoribosyl-ATP pyrophosphohydrolase: Shewana3_1847.
(3) Phosphoribosyl-AMP => 5-(5-Phospho-D-ribosylaminoformimino)-1-(5-phosphoribosyl)-imidazole-4-carboxamide. Phosphoribosyl-AMP + H2O <=> 5-(5-Phospho-D-ribosylaminoformimino)-1-(5-phosphoribosyl)-imidazole-4-carboxamide (R04037, EC 3.5.4.19). Catalysed by phosphoribosyl-AMP cyclohydrolase / phosphoribosyl-ATP pyrophosphohydrolase: Shewana3_1847.
(4) 5-(5-Phospho-D-ribosylaminoformimino)-1-(5-phosphoribosyl)-imidazole-4-carboxamide <=> N-(5'-Phospho-D-1'-ribulosylformimino)-5-amino-1-(5''-phospho-D-ribosyl)-4-imidazolecarboxamide (R04640, EC 5.3.1.16). Catalysed by phosphoribosylformimino-5-aminoimidazole carboxamide ribotide isomerase: Shewana3_1849.
(5) N-(5'-Phospho-D-1'-ribulosylformimino)-5-amino-1-(5''-phospho-D-ribosyl)-4-imidazolecarboxamide => D-erythro-1-(Imidazol-4-yl)glycerol 3-phosphate. N-(5'-Phospho-D-1'-ribulosylformimino)-5-amino-1-(5''-phospho-D-ribosyl)-4-imidazolecarboxamide + L-Glutamine <=> D-erythro-1-(Imidazol-4-yl)glycerol 3-phosphate + 1-(5'-Phosphoribosyl)-5-amino-4-imidazolecarboxamide + L-Glutamate (R04558, EC 4.3.2.10). Catalysed by imidazole glycerol-phosphate synthase subunit HisF: Shewana3_1848; imidazole glycerol-phosphate synthase subunit HisH: Shewana3_1850.
(6) D-erythro-1-(Imidazol-4-yl)glycerol 3-phosphate => 3-(Imidazol-4-yl)-2-oxopropyl phosphate. D-erythro-1-(Imidazol-4-yl)glycerol 3-phosphate <=> 3-(Imidazol-4-yl)-2-oxopropyl phosphate + H2O (R03457, EC 4.2.1.19). Catalysed by imidazoleglycerol-phosphate dehydratase / histidinol-phosphatase: Shewana3_1851.
(7) 3-(Imidazol-4-yl)-2-oxopropyl phosphate <=> L-Histidinol phosphate. L-Histidinol phosphate + 2-Oxoglutarate <=> 3-(Imidazol-4-yl)-2-oxopropyl phosphate + L-Glutamate (R03243, EC 2.6.1.9). Catalysed by histidinol-phosphate aminotransferase: Shewana3_1852.
(8) L-Histidinol phosphate => L-Histidinol. L-Histidinol phosphate + H2O <=> L-Histidinol + Orthophosphate (R03013, EC 3.1.3.15). Catalysed by imidazoleglycerol-phosphate dehydratase / histidinol-phosphatase: Shewana3_1851.
(9) L-Histidinol => L-Histidinal. L-Histidinol + NAD+ <=> L-Histidinal + NADH + H+ (R03012, EC 1.1.1.23). Catalysed by histidinol dehydrogenase: Shewana3_1853.
(10) L-Histidinal => L-Histidine. L-Histidinal + H2O + NAD+ <=> L-Histidine + NADH + H+ (R01163, EC 1.1.1.23). Catalysed by histidinol dehydrogenase: Shewana3_1853.

## Reaction sequence 2 (genes listed for only part of it)
(1) L-Histidine => Urocanate. L-Histidine <=> Urocanate + Ammonia (R01168, EC 4.3.1.3). Catalysed by histidine ammonia-lyase: Shewana3_0101, Shewana3_1490, Shewana3_0335.
(2) Urocanate => 4-Imidazolone-5-propanoate. 4-Imidazolone-5-propanoate <=> Urocanate + H2O (R02914, EC 4.2.1.49). Catalysed by urocanate hydratase: Shewana3_0100.
(3) 4-Imidazolone-5-propanoate => N-Formimino-L-glutamate. 4-Imidazolone-5-propanoate + H2O <=> N-Formimino-L-glutamate (R02288, EC 3.5.2.7). Catalysed by imidazolonepropionase: Shewana3_0098.
(4) N-Formimino-L-glutamate => N-Formyl-L-glutamate. Reaction R02286. No gene is listed for this step.
(5) N-Formyl-L-glutamate => L-Glutamate. Reaction R00525. No gene is listed for this step.
- Alternative to steps 4-5: N-Formimino-L-glutamate => L-Glutamate. N-Formimino-L-glutamate + H2O <=> L-Glutamate + Formamide (R02285, EC 3.5.3.8). Catalysed by formiminoglutamase: Shewana3_3724.

## Further reactions
- Urocanate => Dihydrourocanate. Dihydrourocanate + Acceptor <=> Urocanate + Reduced acceptor (R10330, EC 1.3.99.33). Catalysed by urocanate reductase: Shewana3_4004.

This pathway is Histidine metabolism - Shewanella sp. ANA-3.
KEGG pathway shn00340
Class: Metabolism > Amino acid metabolism

## Modules complete in this genome
- Histidine biosynthesis, PRPP => histidine (M00026)
- Histidine degradation, histidine => N-formiminoglutamate => glutamate (M00045)
